Glutathione metabolism in Prevotella dentalis DSM 3688
Subsystem of 908937.9 (emmamglass/PATHGENN), a genome-scale metabolic model of Prevotella dentalis DSM 3688. It holds 4 reactions and 8 genes.
The model file names no subsystems; reactions are grouped by the subsystem or pathway that their identifiers have in BiGG, VMH, KEGG or MetaCyc, so a group may be only a fragment of its pathway.
Identifiers like nde:NIDE1235 are KEGG genes, often of other species, which seem to stand in for this genome's matching genes.

1. GLUTATHIONE PEROXIDASE 6 (rxn33349_c), EC 1.11.1.9
   H2O2 + 2 GSH => 2 H2O + Oxidized glutathione  (cytosol)
   Genes: nde:NIDE1235 or pdt:Prede_0766 or pdt:Prede_0433 or thl:TEH_02660

2. Cytosol Aminopeptidase (rxn31689_c), EC 3.4.11.1, 3.4.11.2, 3.4.11.23
   R-S-Cysteinylglycine + H2O <=> R-S-Alanine + Glycine  (cytosol)
   Genes: pdt:Prede_2270 or selt:BCS37_04265 or pdt:Prede_0324

3. L-cysteinylglycine dipeptidase (rxn32991_c), EC 3.4.11.1, 3.4.11.2, 3.4.11.23
   Cys-Gly + H2O <=> Glycine + L-Cysteine  (cytosol)
   Genes: pdt:Prede_2270 or selt:BCS37_04265 or pdt:Prede_0324

4. Isocitrate Dehydrogenase (Nadp+) (rxn33806_c), EC 1.1.1.42
   NADP + Isocitrate => NADPH + CO2 + 2-Oxoglutarate  (cytosol)
   Genes: pdt:Prede_1103